Sphingolipid metabolism in Salmonella enterica subsp enterica serovar Gallinarum str 9184
Subsystem of AGORA2 Salmonella enterica subsp enterica serovar Gallinarum str 9184, a genome-scale metabolic model of Salmonella enterica subsp enterica serovar Gallinarum str 9184, version 2.01. It holds 8 reactions and 7 genes.

- N-Acetyl-D-galactosaminyl-1,4-beta-N-acetylneuraminyl-2,3-alpha-D- galactosyl-1,4-beta-D-glucosylceramide + H2O ⇌ N-acetylneuraminate + GA2 in the cytosol. N-Acetyl-D-galactosaminyl-(N-acetylneuraminyl)-D-galactosyl-D-glucosylceramide Hydrolase, encoded by SEEG9184_RS00305 or WP_000871549.1.
- beta-D-Galactosyl-1,4-beta-D-glucosylceramide + N-acetylneuraminate ⇌ alpha-N-acetylneuraminosyl-(2->3)-beta-D-galactosyl-(1->4)-beta-D-glucosylceramide(1-) + H2O in the cytosol. (N-Acetylneuraminyl)-D-galactosyl-D-glucosylceramide hydrolase, encoded by SEEG9184_RS00305 or WP_000871549.1.
- N-acetylneuraminosyl-D-galactosyl-N-acetyl-D-galactosaminyl-(N-acetylneuraminosyl)-D-galactosyl-D-glucosylceramide dianion + H2O → N-acetylneuraminate + ganglioside GM1 in the cytosol. Sialidase, Cytosol (Neu2), encoded by WP_000871549.1 or SEEG9184_RS00305.
- H+ + Palmitoyl-CoA (n-C16:0CoA) + L-serine → (2S)-1-hydroxy-3-oxooctadecan-2-aminium + CO2 + CoA in the cytosol. Serine C-Palmitoyltransferase (EC 2.3.1.50), encoded by WP_000149711.1. KEGG R01281; MetaNetX MNXR104347.
- N-methylethanolaminium phosphate(1-) + S-Adenosyl-L-methionine ⇌ Phosphodimethylethanolamine + S-Adenosyl-L-homocysteine + 2 H+ in the cytosol. S-Adenosyl-L-Methionine:Methylethanolamine Phosphate N-Methyltransferase (EC 2.1.1.103), encoded by WP_000138965.1. KEGG R06868; MetaNetX MNXR105385.
- Phosphodimethylethanolamine + S-Adenosyl-L-methionine ⇌ S-Adenosyl-L-homocysteine + choline phosphate(1-) in the cytosol. S-Adenosyl-L-Methionine:Phosphodimethylethanolamine N-Methyltransferase (EC 2.1.1.103), encoded by WP_000138965.1. KEGG R06869; MetaNetX MNXR105386.
- H2O + sphingomyelin betaine → choline phosphate(1-) + N-acylsphingosine + H+ in the cytosol. Sphingomyelin Phosphodiesterase (EC 3.1.4.12), encoded by WP_000589391.1 or SEEG9184_RS21905.
- N-acylsphingosine + Phosphatidylcholine → diglyceride + sphingomyelin betaine in the cytosol. Sphingomyelin Synthase (Homo Sapiens), encoded by WP_000458887.1. MetaNetX MNXR104453.